Cardiolipin Biosynthesis CL(11:0/11:0/13:0/14:0) (SMP0606135)

Organism: Rattus norvegicus
Category: Metabolite Pathway / Metabolic
Propagated by homology from SMP0182484

Description
Cardiolipin (CL) is an important component of the inner mitochondrial membrane where it constitutes about 20% of the total lipid composition. It is essential for the optimal function of numerous enzymes that are involved in mitochondrial energy metabolism (Wikipedia). Cardiolipin biosynthesis occurs mainly in the mitochondria, but there also exists an alternative synthesis route for CDP-diacylglycerol that takes place in the endoplasmic reticulum. This second route may supplement this pathway. All membrane-localized enzymes are coloured dark green in the image. First, dihydroxyacetone phosphate (or glycerone phosphate) from glycolysis is used by the cytosolic enzyme glycerol-3-phosphate dehydrogenase [NAD(+)] to synthesize sn-glycerol 3-phosphate. Second, the mitochondrial outer membrane enzyme glycerol-3-phosphate acyltransferase esterifies an acyl-group to the sn-1 position of sn-glycerol 3-phosphate to form 1-acyl-sn-glycerol 3-phosphate (lysophosphatidic acid or LPA). Third, the enzyme 1-acyl-sn-glycerol-3-phosphate acyltransferase converts LPA into phosphatidic acid (PA or 1,2-diacyl-sn-glycerol 3-phosphate) by esterifying an acyl-group to the sn-2 position of the glycerol backbone. PA is then transferred to the inner mitochondrial membrane to continue cardiolipin synthesis. Fourth, magnesium-dependent phosphatidate cytidylyltransferase catalyzes the conversion of PA into CDP-diacylglycerol. Fifth, CDP-diacylglycerol--glycerol-3-phosphate 3-phosphatidyltransferase synthesizes phosphatidylglycerophosphate (PGP). Sixth, phosphatidylglycerophosphatase and protein-tyrosine phosphatase dephosphorylates PGP to form phosphatidylglycerol (PG). Last, cardiolipin synthase catalyzes the synthesis of cardiolipin by transferring a phosphatidyl group from a second CDP-diacylglycerol to PG. It requires a divalent metal cation cofactor.

References
PMID 15057822, PMID 22673903, PMID 15489334, PMID 15632090